Fluorobenzoate degradation in an organism or community that the file does not name
Subsystem of 1496.6002.PATRIC.KEGGprot.bhi (csbl/cdifficile_diet_interactions), a genome-scale metabolic model of an organism or community that the file does not name. It holds 3 reactions and 3 genes.
The model file names no subsystems; reactions are grouped by the subsystem or pathway that their identifiers have in BiGG, VMH, KEGG or MetaCyc, so a group may be only a fragment of its pathway.
Identifiers like mgy:MGMSRv2__3679 are KEGG genes, often of other species, which seem to stand in for this genome's matching genes.

- 5-Fluoromuconolactone + H2O <-> F- + 2 H+ + Maleylacetate in the cytosol. 5-fluoromuconolactone lactonohydrolase (EC 3.1.1.45), encoded by mgy:MGMSRv2__3679 or pla:Plav_2252.
- 4-Fluoromuconolactone + H2O <-> 2 H+ + F- + Maleylacetate in the cytosol. 4-fluoromuconolactone lactonohydrolase (EC 3.1.1.45), encoded by mgy:MGMSRv2__3679 or pla:Plav_2252.
- 4-Fluoromuconolactone -> 3-Fluoro-cis,cis-muconate + H+ in the cytosol. 4-fluoromuconolactone lyase (decyclizing) (EC 5.5.1.1), encoded by bkw:BkAM31D_16425.

Genes: mgy:MGMSRv2__3679, pla:Plav_2252, bkw:BkAM31D_16425